ecHuman-GEM-integrated (HanhanXioyoge/ECOMAP): Reactions with no subsystem (part 64 of 100)
Organism: Homo sapiens
24260 reactions and 1890 genes.

- 15(R)-HEPE + H2O -> 15(R)-HpEPE + 2 H+ in the nucleus. MAR02567, no gene assigned.
- 15(R)-HEPE + O2 -> 5(S),6(S)-epoxy-15(R)-HEPE + H2O in the nucleus. MAR02568 (EC 1.13.11.34), encoded by ALOX5.
- EPA + O2 -> 15(R)-HpEPE in the nucleus. MAR02566_EXP_2 (EC 1.14.99.1), encoded by PTGS1.
- EPA + O2 -> 15(R)-HpEPE in the peroxisome. MAR02576_EXP_1 (EC 1.14.99.1), encoded by PTGS2.
- 15(R)-HpEPE + 2 H+ -> 15(R)-HEPE + H2O in the peroxisome. (reversible), no gene assigned.
- 15(R)-HEPE + H2O -> 15(R)-HpEPE + 2 H+ in the peroxisome. MAR02577, no gene assigned.
- 15(R)-HEPE + O2 -> 5(S),6(S)-epoxy-15(R)-HEPE + H2O in the peroxisome. MAR02578 (EC 1.13.11.34), encoded by ALOX5.
- 5(S),6(S)-epoxy-15(R)-HEPE + H2O -> 15-epi-lipoxin A5 in the peroxisome. MAR02579_EXP_1 (EC 3.3.2.9, 3.3.2.10), encoded by EPHX2.
- 5(S),6(S)-epoxy-15(R)-HEPE + H2O -> 15-epi-lipoxin A5 in the peroxisome. MAR02579_EXP_2 (EC 3.3.2.9, 3.3.2.10), encoded by EPHX1.
- 5(S),6(S)-epoxy-15(R)-HEPE + H2O -> 15-epi-lipoxin B5 in the peroxisome. MAR02580_EXP_1 (EC 3.3.2.9, 3.3.2.10), encoded by EPHX2.
- 5(S),6(S)-epoxy-15(R)-HEPE + H2O -> 15-epi-lipoxin B5 in the peroxisome. MAR02580_EXP_2 (EC 3.3.2.9, 3.3.2.10), encoded by EPHX1.
- EPA + O2 -> 15(R)-HpEPE in the peroxisome. MAR02576_EXP_2 (EC 1.14.99.1), encoded by PTGS1.
- EPA + H+ + NADPH + 2 O2 -> H2O + NADP+ + PGH3 in the nucleus. MAR02582_EXP_1 (EC 1.14.99.1), encoded by PTGS2.
- PGH3 -> prostaglandin E3 in the nucleus. MAR02584_EXP_1 (EC 5.3.99.3), encoded by PTGES3.
- prostaglandin E3 -> PGH3 in the nucleus. (reversible) (EC 5.3.99.3), encoded by PTGES3.
- PGH3 -> prostaglandin E3 in the nucleus. MAR02584_EXP_2 (EC 5.3.99.3), encoded by PTGES2.
- prostaglandin E3 -> PGH3 in the nucleus. (reversible) (EC 5.3.99.3), encoded by PTGES2.
- PGH3 -> prostaglandin E3 in the nucleus. MAR02584_EXP_3 (EC 5.3.99.3), encoded by PTGES.
- prostaglandin E3 -> PGH3 in the nucleus. (reversible) (EC 5.3.99.3), encoded by PTGES.
- EPA + H+ + NADPH + 2 O2 -> H2O + NADP+ + PGH3 in the nucleus. MAR02582_EXP_2 (EC 1.14.99.1), encoded by PTGS1.
- EPA + H+ + NADPH + 2 O2 -> H2O + NADP+ + PGH3 in the nucleus. MAR02582_EXP_3 (EC 1.14.99.1), encoded by TBCB.
- 3 H2O2 + 2 Cyanosulfurous Acid Anion -> 6 H+ + 2 H2O + 2 sulfite + 2 Cyanate in the extracellular. Peroxidase (EC 1.11.1.7), encoded by LPO.
- CoA + linoleic-carnitine -> L-carnitine + linoleoyl-CoA in the mitochondria. MAR02745_EXP_1 (EC 2.3.1.7), encoded by CRAT.
- 5 CoA + 3 FAD + 5 H2O + linoleoyl-CoA + 5 NAD+ -> 5 acetyl-CoA + 3 FADH2 + 5 H+ + 5 NADH + octanoyl-CoA in the mitochondria. Beta Oxidation of Fatty Acid (EC 4.2.1.74), encoded by ACADM.
- 5 CoA + 3 FAD + 5 H2O + linoleoyl-CoA + 5 NAD+ -> 5 acetyl-CoA + 3 FADH2 + 5 H+ + 5 NADH + octanoyl-CoA in the mitochondria. Beta Oxidation of Fatty Acid (EC 4.2.1.74), encoded by ACADS.
- FAD + linoleoyl-CoA -> FADH2 + trans,cis,cis-2,9,12-octadecatrienoyl-CoA in the mitochondria. MAR03275_EXP_1 (EC 1.3.8.7, 1.3.8.8, 1.3.8.9, 1.3.99.-), encoded by ACADVL.
- H2O + trans,cis,cis-2,9,12-octadecatrienoyl-CoA -> (3S)-3-hydroxylinoleoyl-CoA in the mitochondria. MAR03277 (EC 4.2.1.17), encoded by HADHA and EHHADH and ECHS1.
- (3S)-3-hydroxylinoleoyl-CoA + NAD+ -> 3-oxolinoleoyl-CoA + H+ + NADH in the mitochondria. MAR03278 (EC 1.1.1.35, 1.1.1.211), encoded by HSD17B10 and HADHA and HADH.
- 3-oxolinoleoyl-CoA + CoA -> acetyl-CoA + cis,cis-palmito-7,10-dienoyl-CoA in the mitochondria. MAR03279 (EC 2.3.1.16, 1.1.1.211), encoded by HADHA and HADHB and ACAA2.
- cis,cis-palmito-7,10-dienoyl-CoA + FAD -> FADH2 + trans,cis,cis-2,7,10-hexadecatrienoyl-CoA in the mitochondria. MAR03280_EXP_1 (EC 1.3.8.7, 1.3.8.8, 1.3.8.9, 1.3.99.-), encoded by ACADVL.
- cis,cis-palmito-7,10-dienoyl-CoA + FAD -> FADH2 + trans,cis,cis-2,7,10-hexadecatrienoyl-CoA in the mitochondria. MAR03280_EXP_2 (EC 1.3.8.7, 1.3.8.8, 1.3.8.9, 1.3.99.-), encoded by ACADL.
- cis,cis-palmito-7,10-dienoyl-CoA + FAD -> FADH2 + trans,cis,cis-2,7,10-hexadecatrienoyl-CoA in the mitochondria. MAR03280_EXP_3 (EC 1.3.8.7, 1.3.8.8, 1.3.8.9, 1.3.99.-), encoded by ACADM.
- cis,cis-palmito-7,10-dienoyl-CoA + FAD -> FADH2 + trans,cis,cis-2,7,10-hexadecatrienoyl-CoA in the mitochondria. MAR03280_EXP_4 (EC 1.3.8.7, 1.3.8.8, 1.3.8.9, 1.3.99.-), encoded by ACAD9.
- FAD + linoleoyl-CoA -> FADH2 + trans,cis,cis-2,9,12-octadecatrienoyl-CoA in the mitochondria. MAR03275_EXP_2 (EC 1.3.8.7, 1.3.8.8, 1.3.8.9, 1.3.99.-), encoded by ACADL.
- FAD + linoleoyl-CoA -> FADH2 + trans,cis,cis-2,9,12-octadecatrienoyl-CoA in the mitochondria. MAR03275_EXP_3 (EC 1.3.8.7, 1.3.8.8, 1.3.8.9, 1.3.99.-), encoded by ACADM.
- FAD + linoleoyl-CoA -> FADH2 + trans,cis,cis-2,9,12-octadecatrienoyl-CoA in the mitochondria. MAR03275_EXP_4 (EC 1.3.8.7, 1.3.8.8, 1.3.8.9, 1.3.99.-), encoded by ACAD9.
- CoA + FAD + H2O + linoleoyl-CoA + NAD+ -> acetyl-CoA + FADH2 + H+ + NADH + 7,10-Hexadecadienoyl Coenzyme A in the mitochondria. Fatty Acid Beta Oxidation (C18:2->C16:2), Mitochondrial, encoded by ACADVL and HADHA and HADHB.
- CoA + FAD + H2O + NAD+ + 7,10-Hexadecadienoyl Coenzyme A -> acetyl-CoA + FADH2 + H+ + NADH + 5,8-Tetradecadienoyl Coenzyme A in the mitochondria. Fatty Acid Beta Oxidation (C16:2->C14:2), Mitochondrial, encoded by ACADVL and HADHA and HADHB.
- FAD + H2O + linoleoyl-CoA -> FADH2 + 3-Hydroxyoctadecadienoyl Coenzyme A in the mitochondria. Fatty Acid Beta Oxidation (C18:2->C18:2Oh), Mitochondrial, encoded by ACADVL and HADHA.
- CoA + linoleic-carnitine -> L-carnitine + linoleoyl-CoA in the mitochondria. MAR02745_EXP_2 (EC 2.3.1.7), encoded by CPT2.
- (9E)-octadecenoylcarnitine + CoA -> (9E)-octadecenoyl-CoA + L-carnitine in the endoplasmic reticulum. MAR02830 (EC 2.3.1.7), encoded by CRAT.
- (9E)-octadecenoyl-CoA + AMP + PPi -> ATP + CoA + elaidate in the endoplasmic reticulum. MAR02961_EXP_1 (EC 6.2.1.3), encoded by ACSL4.
- ATP + CoA + elaidate -> (9E)-octadecenoyl-CoA + AMP + PPi in the endoplasmic reticulum. (reversible) (EC 6.2.1.3), encoded by ACSL4.
- (9E)-octadecenoyl-CoA + AMP + PPi -> ATP + CoA + elaidate in the endoplasmic reticulum. MAR02961_EXP_2 (EC 6.2.1.3), encoded by ACSBG1.
- ATP + CoA + elaidate -> (9E)-octadecenoyl-CoA + AMP + PPi in the endoplasmic reticulum. (reversible) (EC 6.2.1.3), encoded by ACSBG1.
- (9E)-octadecenoyl-CoA + AMP + PPi -> ATP + CoA + elaidate in the endoplasmic reticulum. MAR02961_EXP_3 (EC 6.2.1.3), encoded by ACSL3.
- ATP + CoA + elaidate -> (9E)-octadecenoyl-CoA + AMP + PPi in the endoplasmic reticulum. (reversible) (EC 6.2.1.3), encoded by ACSL3.
- (9E)-octadecenoyl-CoA + AMP + PPi -> ATP + CoA + elaidate in the endoplasmic reticulum. MAR02961_EXP_4 (EC 6.2.1.3), encoded by ACSBG2.
- ATP + CoA + elaidate -> (9E)-octadecenoyl-CoA + AMP + PPi in the endoplasmic reticulum. (reversible) (EC 6.2.1.3), encoded by ACSBG2.
- (9E)-octadecenoyl-CoA + AMP + PPi -> ATP + CoA + elaidate in the endoplasmic reticulum. MAR02961_EXP_5 (EC 6.2.1.3), encoded by SLC27A2.
- ATP + CoA + elaidate -> (9E)-octadecenoyl-CoA + AMP + PPi in the endoplasmic reticulum. (reversible) (EC 6.2.1.3), encoded by SLC27A2.
- (9E)-octadecenoyl-CoA + AMP + PPi -> ATP + CoA + elaidate in the endoplasmic reticulum. MAR02961_EXP_6 (EC 6.2.1.3), encoded by ACSL1.
- ATP + CoA + elaidate -> (9E)-octadecenoyl-CoA + AMP + PPi in the endoplasmic reticulum. (reversible) (EC 6.2.1.3), encoded by ACSL1.
- (9E)-octadecenoyl-CoA + AMP + PPi -> ATP + CoA + elaidate in the endoplasmic reticulum. MAR02961_EXP_7 (EC 6.2.1.3), encoded by ACSL6.
- ATP + CoA + elaidate -> (9E)-octadecenoyl-CoA + AMP + PPi in the endoplasmic reticulum. (reversible) (EC 6.2.1.3), encoded by ACSL6.
- (9E)-octadecenoyl-CoA + AMP + PPi -> ATP + CoA + elaidate in the endoplasmic reticulum. MAR02961_EXP_8 (EC 6.2.1.3), encoded by ACSL5.
- ATP + CoA + elaidate -> (9E)-octadecenoyl-CoA + AMP + PPi in the endoplasmic reticulum. (reversible) (EC 6.2.1.3), encoded by ACSL5.
- (6Z,9Z)-octadecadienoylcarnitine + CoA -> (6Z,9Z)-octadecadienoyl-CoA + L-carnitine in the endoplasmic reticulum. MAR02834 (EC 2.3.1.7), encoded by CRAT.
- 12,15,18,21-tetracosatetraenoyl-CoA + 11 CoA + 11 H2O + 11 NAD+ + 7 O2 -> 12 acetyl-CoA + 11 H+ + 7 H2O2 + 11 NADH in the peroxisome. MAR03053, no gene assigned.
- (9Z,12Z,15Z,18Z,21Z)-tetracosapentaenoyl-CoA + 11 CoA + 11 H2O + 11 NAD+ + 6 O2 -> 12 acetyl-CoA + 11 H+ + 6 H2O2 + 11 NADH in the peroxisome. MAR03054, no gene assigned.
- (9Z,12Z,15Z,18Z)-tetracosatetraenoyl-CoA + 11 CoA + 11 H2O + 11 NAD+ + 11 O2 -> 12 acetyl-CoA + 3 H+ + 11 H2O2 + 11 NADH in the peroxisome. MAR03055, no gene assigned.
- 10 CoA + 10 H2O + 10 NAD+ + 10 O2 + tricosanoyl-CoA -> 10 acetyl-CoA + 10 H+ + 10 H2O2 + 10 NADH + propanoyl-CoA in the peroxisome. MAR03056, no gene assigned.
- hexacosanoyl-CoA + O2 -> (2E)-hexacosenoyl-CoA + H2O2 in the peroxisome. MAR03057_EXP_1 (EC 1.3.3.6), encoded by ACOX3.
- (2E)-hexacosenoyl-CoA + H2O -> 3-hydroxyhexacosanoyl-CoA in the peroxisome. MAR03058 (EC 4.2.1.17), encoded by HADHA and EHHADH and ECI1 and ECI2.
- 3-hydroxyhexacosanoyl-CoA + NAD+ -> 3-oxohexacosanoyl-CoA + H+ + NADH in the peroxisome. MAR03059 (EC 1.1.1.35, 1.1.1.211), encoded by ACAA1 and EHHADH and HSD17B4.
- 3-oxohexacosanoyl-CoA + CoA -> acetyl-CoA + tetracosanoyl-CoA in the peroxisome. MAR03060 (EC 2.3.1.16), encoded by ACAA1 and MYO5B.
- hexacosanoyl-CoA + O2 -> (2E)-hexacosenoyl-CoA + H2O2 in the peroxisome. MAR03057_EXP_2 (EC 1.3.3.6), encoded by ACOX1.
- ATP + CoA + palmitolate -> AMP + palmitoleoyl-CoA + PPi in the mitochondria. Long-Chain-Fatty-Acid- Coenzyme A Ligase (EC 6.2.1.3), encoded by ACSL4.
- ATP + CoA + palmitolate -> AMP + palmitoleoyl-CoA + PPi in the mitochondria. Long-Chain-Fatty-Acid- Coenzyme A Ligase (EC 6.2.1.3), encoded by ACSL3.
- ATP + CoA + palmitolate -> AMP + palmitoleoyl-CoA + PPi in the mitochondria. Long-Chain-Fatty-Acid- Coenzyme A Ligase (EC 6.2.1.3), encoded by ACSL1.
- ATP + CoA + palmitolate -> AMP + palmitoleoyl-CoA + PPi in the mitochondria. Long-Chain-Fatty-Acid- Coenzyme A Ligase (EC 6.2.1.3), encoded by ACSL6.
- ATP + CoA + palmitolate -> AMP + palmitoleoyl-CoA + PPi in the mitochondria. Long-Chain-Fatty-Acid- Coenzyme A Ligase (EC 6.2.1.3), encoded by ACSL5.
- hexacosenoyl-CoA + O2 -> H2O2 + trans,cis-2,17-hexacosadienoyl-CoA in the peroxisome. MAR03326_EXP_1 (EC 1.3.3.6), encoded by ACOX3.
- H2O + trans,cis-2,17-hexacosadienoyl-CoA -> 3(S)-hydroxy-hexacosenoyl-CoA in the peroxisome. MAR03327 (EC 4.2.1.17), encoded by HADHA and EHHADH and ECI1 and ECI2.
- 3(S)-hydroxy-hexacosenoyl-CoA + NAD+ -> 3-oxo-hexacosenoyl-CoA + H+ + NADH in the peroxisome. MAR03328 (EC 1.1.1.35, 1.1.1.211), encoded by ACAA1 and EHHADH and HSD17B4.
- 3-oxo-hexacosenoyl-CoA + CoA -> (15Z)-tetracosenoyl-CoA + acetyl-CoA in the peroxisome. MAR03329 (EC 2.3.1.16), encoded by ACAA1 and MYO5B.
- (15Z)-tetracosenoyl-CoA + 3 CoA + 3 H2O + 3 NAD+ + 3 O2 -> 3 acetyl-CoA + 3 H+ + 3 H2O2 + 3 NADH + oleoyl-CoA in the peroxisome. Beta Oxidation of Long Chain Fatty Acid (EC 4.2.1.74), encoded by ACAA1 and HSD17B4 and ACOX1.
- O2 + oleoyl-CoA -> H2O2 + trans,cis-octadeca-2,9-dienoyl-CoA in the peroxisome. MAR03342_EXP_1 (EC 1.3.3.6), encoded by ACOX3.
- H2O + trans,cis-octadeca-2,9-dienoyl-CoA -> (S)-3-hydroxyoleyleoyl-CoA in the peroxisome. MAR03343 (EC 4.2.1.17), encoded by HADHA and EHHADH and ECI1 and ECI2.
- (S)-3-hydroxyoleyleoyl-CoA + NAD+ -> 3-oxooleoyl-CoA + H+ + NADH in the peroxisome. MAR03344 (EC 1.1.1.35, 1.1.1.211), encoded by ACAA1 and EHHADH and HSD17B4.
- 3-oxooleoyl-CoA + CoA -> 7-hexadecenoyl-CoA + acetyl-CoA in the peroxisome. MAR03345 (EC 2.3.1.16), encoded by ACAA1 and MYO5B.
- 7-hexadecenoyl-CoA + O2 -> H2O2 + trans,cis-hexadeca-2,7-dienoyl-CoA in the peroxisome. MAR03346_EXP_1 (EC 1.3.3.6), encoded by ACOX3.
- H2O + trans,cis-hexadeca-2,7-dienoyl-CoA -> (S)-3-hydroxy-7-hexadecenoyl-CoA in the peroxisome. MAR03347 (EC 4.2.1.17), encoded by HADHA and EHHADH and ECI1 and ECI2.
- (S)-3-hydroxy-7-hexadecenoyl-CoA + NAD+ -> 3-oxo-7-hexadecenoyl-CoA + H+ + NADH in the peroxisome. MAR03348 (EC 1.1.1.35, 1.1.1.211), encoded by ACAA1 and EHHADH and HSD17B4.
- 3-oxo-7-hexadecenoyl-CoA + CoA -> 5-tetradecenoyl-CoA + acetyl-CoA in the peroxisome. MAR03349 (EC 2.3.1.16), encoded by ACAA1 and MYO5B.
- 5-tetradecenoyl-CoA + O2 -> H2O2 + trans,cis-myristo-2,5-dienoyl-CoA in the peroxisome. MAR03350_EXP_1 (EC 1.3.3.6), encoded by ACOX3.
- H2O + trans,cis-myristo-2,5-dienoyl-CoA -> cis-(3S)-hydroxytetradec-5-enoyl-CoA in the peroxisome. MAR03351 (EC 4.2.1.17), encoded by HADHA and EHHADH and ECI1 and ECI2.
- cis-(3S)-hydroxytetradec-5-enoyl-CoA + NAD+ -> 3-oxomyrist-5-enoyl-CoA + H+ + NADH in the peroxisome. MAR03352 (EC 1.1.1.35, 1.1.1.211), encoded by ACAA1 and EHHADH and HSD17B4.
- 3-oxomyrist-5-enoyl-CoA + CoA -> (3Z)-dodecenoyl-CoA + acetyl-CoA in the peroxisome. MAR03353 (EC 2.3.1.16), encoded by ACAA1 and MYO5B.
- 5-tetradecenoyl-CoA + O2 -> H2O2 + trans,cis-myristo-2,5-dienoyl-CoA in the peroxisome. MAR03350_EXP_2 (EC 1.3.3.6), encoded by ACOX1.
- 5-tetradecenoyl-CoA + CoA + H2O + NAD+ + O2 -> (3Z)-dodecenoyl-CoA + acetyl-CoA + H+ + H2O2 + NADH in the peroxisome. Fatty Acid Beta Xoidation (C14:1->C12:1), Peroxisomal, encoded by ACAA1 and EHHADH and HSD17B4 and ACOX1.
- 7-hexadecenoyl-CoA + O2 -> H2O2 + trans,cis-hexadeca-2,7-dienoyl-CoA in the peroxisome. MAR03346_EXP_2 (EC 1.3.3.6), encoded by ACOX1.
- 7-hexadecenoyl-CoA + CoA + H2O + NAD+ + O2 -> 5-tetradecenoyl-CoA + acetyl-CoA + H+ + H2O2 + NADH in the peroxisome. Fatty Acid Beta Xoidation (C16:1->C14:1), Peroxisomal, encoded by ACAA1 and EHHADH and HSD17B4 and ACOX1.
- O2 + oleoyl-CoA -> H2O2 + trans,cis-octadeca-2,9-dienoyl-CoA in the peroxisome. MAR03342_EXP_2 (EC 1.3.3.6), encoded by ACOX1.
- (15Z)-tetracosenoyl-CoA + 3 CoA + 3 H2O + 3 NAD+ + 3 O2 -> 3 acetyl-CoA + 3 H+ + 3 H2O2 + 3 NADH + oleoyl-CoA in the peroxisome. Beta Oxidation of Long Chain Fatty Acid (EC 4.2.1.74), encoded by ACAA1 and EHHADH and ACOX1.
- (15Z)-tetracosenoyl-CoA + O2 -> H2O2 + trans,cis-2,15-tetracosadienoyl-CoA in the peroxisome. MAR03330_EXP_1 (EC 1.3.3.6), encoded by ACOX3.
- H2O + trans,cis-2,15-tetracosadienoyl-CoA -> 3(S)-hydroxy-cis-15-tetracosaenoyl-CoA in the peroxisome. MAR03331 (EC 4.2.1.17), encoded by HADHA and EHHADH and ECI1 and ECI2.
- 3(S)-hydroxy-cis-15-tetracosaenoyl-CoA + NAD+ -> 3-oxo-cis-15-tetracosaenoyl-CoA + H+ + NADH in the peroxisome. MAR03332 (EC 1.1.1.35, 1.1.1.211), encoded by ACAA1 and EHHADH and HSD17B4.
- 3-oxo-cis-15-tetracosaenoyl-CoA + CoA -> (13Z)-docosenoyl-CoA + acetyl-CoA in the peroxisome. MAR03333 (EC 2.3.1.16), encoded by ACAA1 and MYO5B.
- (13Z)-docosenoyl-CoA + O2 -> H2O2 + trans,cis-2,13-docosadienoyl-CoA in the peroxisome. MAR03334_EXP_1 (EC 1.3.3.6), encoded by ACOX3.
- H2O + trans,cis-2,13-docosadienoyl-CoA -> 3(S)-hydroxy-13-cis-docosenoyl-CoA in the peroxisome. MAR03335 (EC 4.2.1.17), encoded by HADHA and EHHADH and ECI1 and ECI2.
- 3(S)-hydroxy-13-cis-docosenoyl-CoA + NAD+ -> 3-oxo-13cis-docosenoyl-CoA + H+ + NADH in the peroxisome. MAR03336 (EC 1.1.1.35, 1.1.1.211), encoded by ACAA1 and EHHADH and HSD17B4.
- 3-oxo-13cis-docosenoyl-CoA + CoA -> (11Z)-eicosenoyl-CoA + acetyl-CoA in the peroxisome. MAR03337 (EC 2.3.1.16), encoded by ACAA1 and MYO5B.
- (11Z)-eicosenoyl-CoA + O2 -> H2O2 + trans,cis-2,11-eicosadienoyl-CoA in the peroxisome. MAR03338_EXP_1 (EC 1.3.3.6), encoded by ACOX3.
- H2O + trans,cis-2,11-eicosadienoyl-CoA -> 3(S)-hydroxy-11-cis-eicosenoyl-CoA in the peroxisome. MAR03339 (EC 4.2.1.17), encoded by HADHA and EHHADH and ECI1 and ECI2.
- 3(S)-hydroxy-11-cis-eicosenoyl-CoA + NAD+ -> 3-oxo-11-cis-eicosenoyl-CoA + H+ + NADH in the peroxisome. MAR03340 (EC 1.1.1.35, 1.1.1.211), encoded by ACAA1 and EHHADH and HSD17B4.
- 3-oxo-11-cis-eicosenoyl-CoA + CoA -> acetyl-CoA + oleoyl-CoA in the peroxisome. MAR03341 (EC 2.3.1.16), encoded by ACAA1 and MYO5B.
- (11Z)-eicosenoyl-CoA + O2 -> H2O2 + trans,cis-2,11-eicosadienoyl-CoA in the peroxisome. MAR03338_EXP_2 (EC 1.3.3.6), encoded by ACOX1.
- (13Z)-docosenoyl-CoA + O2 -> H2O2 + trans,cis-2,13-docosadienoyl-CoA in the peroxisome. MAR03334_EXP_2 (EC 1.3.3.6), encoded by ACOX1.
- (15Z)-tetracosenoyl-CoA + O2 -> H2O2 + trans,cis-2,15-tetracosadienoyl-CoA in the peroxisome. MAR03330_EXP_2 (EC 1.3.3.6), encoded by ACOX1.
- (15Z)-tetracosenoyl-CoA + CoA + H2O + NAD+ + O2 -> acetyl-CoA + H+ + H2O2 + NADH + 13-Docosenoyl Coenzyme A in the peroxisome. Fatty Acid Beta Oxidation (C24:1->C22:1), Peroxisomal, encoded by ACAA1 and EHHADH and HSD17B4 and ACOX1.
- CoA + H2O + NAD+ + O2 + 13-Docosenoyl Coenzyme A -> acetyl-CoA + H+ + H2O2 + NADH + 11-Eicosenoyl Coenzyme A in the peroxisome. Fatty Acid Beta Oxidation (C22:1->C20:1), Peroxisomal, encoded by ACAA1 and EHHADH and HSD17B4 and ACOX1.
- CoA + H2O + NAD+ + O2 + 11-Eicosenoyl Coenzyme A -> acetyl-CoA + H+ + H2O2 + NADH + 9-Octadecenoyl Coenzyme A in the peroxisome. Fatty Acid Beta Xoidation (C20:1->C18:1), Peroxisomal, encoded by ACAA1 and EHHADH and HSD17B4 and ACOX1.
- CoA + H2O + NAD+ + O2 + 9-Octadecenoyl Coenzyme A -> 7-hexadecenoyl-CoA + acetyl-CoA + H+ + H2O2 + NADH in the peroxisome. Fatty Acid Beta Xoidation (C18:1->C16:1), Peroxisomal, encoded by ACAA1 and EHHADH and HSD17B4 and ACOX1.
- hexacosenoyl-CoA + O2 -> H2O2 + trans,cis-2,17-hexacosadienoyl-CoA in the peroxisome. MAR03326_EXP_2 (EC 1.3.3.6), encoded by ACOX1.
- alkyl-glycerone-3-phosphate + H+ + NADPH -> NADP+ + 1-Alkyl-Sn-Glycerol 3-Phosphate in the cytosol. Alcohol Dehydrogenase (NADP+) (EC 1.1.1.2), encoded by AKR1A1.
- (13Z)-eicosenoyl-CoA + O2 -> H2O2 + trans,cis-2,13-eicosadienoyl-CoA in the peroxisome. MAR03356_EXP_1 (EC 1.3.3.6), encoded by ACOX3.
- H2O + trans,cis-2,13-eicosadienoyl-CoA -> 3(S)-hydroxy-13-cis-eicosenoyl-CoA in the peroxisome. MAR03357 (EC 4.2.1.17), encoded by HADHA and EHHADH and ECI1 and ECI2.
- 3(S)-hydroxy-13-cis-eicosenoyl-CoA + NAD+ -> 3-oxo-13-cis-eicosenoyl-CoA + H+ + NADH in the peroxisome. MAR03358 (EC 1.1.1.35, 1.1.1.211), encoded by ACAA1 and EHHADH and HSD17B4.
- 3-oxo-13-cis-eicosenoyl-CoA + CoA -> acetyl-CoA + cis-vaccenoyl-CoA in the peroxisome. MAR03359 (EC 2.3.1.16), encoded by ACAA1 and MYO5B.
- cis-vaccenoyl-CoA + O2 -> H2O2 + trans,cis-octadeca-2,11-dienoyl-CoA in the peroxisome. MAR03360_EXP_1 (EC 1.3.3.6), encoded by ACOX3.
- H2O + trans,cis-octadeca-2,11-dienoyl-CoA -> (S)-3-hydroxy-11-cis-octadecenoyl-CoA in the peroxisome. MAR03361 (EC 4.2.1.17), encoded by HADHA and EHHADH and ECI1 and ECI2.
- (S)-3-hydroxy-11-cis-octadecenoyl-CoA + NAD+ -> 3-oxo-11-cis-octadecenoyl-CoA + H+ + NADH in the peroxisome. MAR03362 (EC 1.1.1.35, 1.1.1.211), encoded by ACAA1 and EHHADH and HSD17B4.
- 3-oxo-11-cis-octadecenoyl-CoA + CoA -> acetyl-CoA + palmitoleoyl-CoA in the peroxisome. MAR03363 (EC 2.3.1.16), encoded by ACAA1 and MYO5B.
- FAD + palmitoleoyl-CoA -> FADH2 + trans,cis-hexadeca-2,9-dienoyl-CoA in the peroxisome. MAR03276_EXP_1 (EC 1.3.99.3), encoded by ACOX3.
- FADH2 + trans,cis-hexadeca-2,9-dienoyl-CoA -> FAD + palmitoleoyl-CoA in the peroxisome. (reversible) (EC 1.3.99.3), encoded by ACOX3.
- FAD + palmitoleoyl-CoA -> FADH2 + trans,cis-hexadeca-2,9-dienoyl-CoA in the peroxisome. MAR03276_EXP_2 (EC 1.3.99.3), encoded by ACOX1.
- FADH2 + trans,cis-hexadeca-2,9-dienoyl-CoA -> FAD + palmitoleoyl-CoA in the peroxisome. (reversible) (EC 1.3.99.3), encoded by ACOX1.
- O2 + palmitoleoyl-CoA -> H2O2 + trans,cis-hexadeca-2,9-dienoyl-CoA in the peroxisome. MAR03364_EXP_1 (EC 1.3.3.6), encoded by ACOX3.
- H2O + trans,cis-hexadeca-2,9-dienoyl-CoA -> (S)-3-hydroxypalmitoleoyl-CoA in the peroxisome. MAR03365 (EC 4.2.1.17), encoded by HADHA and EHHADH and ECI1 and ECI2.
- (S)-3-hydroxypalmitoleoyl-CoA + NAD+ -> 3-oxopalmitoleoyl-CoA + H+ + NADH in the peroxisome. MAR03367 (EC 1.1.1.35, 1.1.1.211), encoded by ACAA1 and EHHADH and HSD17B4.
- 3-oxopalmitoleoyl-CoA + CoA -> (7Z)-tetradecenoyl-CoA + acetyl-CoA in the peroxisome. MAR03368 (EC 2.3.1.16), encoded by ACAA1 and MYO5B.
- (7Z)-tetradecenoyl-CoA + FAD -> FADH2 + trans,cis-myristo-2,7-dienoyl-CoA in the peroxisome. MAR03289_EXP_1 (EC 1.3.99.3), encoded by ACOX3.
- FADH2 + trans,cis-myristo-2,7-dienoyl-CoA -> (7Z)-tetradecenoyl-CoA + FAD in the peroxisome. (reversible) (EC 1.3.99.3), encoded by ACOX3.
- (7Z)-tetradecenoyl-CoA + FAD -> FADH2 + trans,cis-myristo-2,7-dienoyl-CoA in the peroxisome. MAR03289_EXP_2 (EC 1.3.99.3), encoded by ACOX1.
- FADH2 + trans,cis-myristo-2,7-dienoyl-CoA -> (7Z)-tetradecenoyl-CoA + FAD in the peroxisome. (reversible) (EC 1.3.99.3), encoded by ACOX1.
- (7Z)-tetradecenoyl-CoA + O2 -> H2O2 + trans,cis-myristo-2,7-dienoyl-CoA in the peroxisome. MAR03369_EXP_1 (EC 1.3.3.6), encoded by ACOX3.
- H2O + trans,cis-myristo-2,7-dienoyl-CoA -> cis-(3S)-hydroxytetradec-7-enoyl-CoA in the peroxisome. MAR03370 (EC 4.2.1.17), encoded by HADHA and EHHADH and ECI1 and ECI2.
- cis-(3S)-hydroxytetradec-7-enoyl-CoA + NAD+ -> 3-oxomyrist-7-enoyl-CoA + H+ + NADH in the peroxisome. MAR03372 (EC 1.1.1.35, 1.1.1.211), encoded by ACAA1 and EHHADH and HSD17B4.
- 3-oxomyrist-7-enoyl-CoA + CoA -> (5Z)-dodecenoyl-CoA + acetyl-CoA in the peroxisome. MAR03373 (EC 2.3.1.16), encoded by ACAA1 and MYO5B.
- (7Z)-tetradecenoyl-CoA + O2 -> H2O2 + trans,cis-myristo-2,7-dienoyl-CoA in the peroxisome. MAR03369_EXP_2 (EC 1.3.3.6), encoded by ACOX1.
- O2 + palmitoleoyl-CoA -> H2O2 + trans,cis-hexadeca-2,9-dienoyl-CoA in the peroxisome. MAR03364_EXP_2 (EC 1.3.3.6), encoded by ACOX1.
- cis-vaccenoyl-CoA + O2 -> H2O2 + trans,cis-octadeca-2,11-dienoyl-CoA in the peroxisome. MAR03360_EXP_2 (EC 1.3.3.6), encoded by ACOX1.
- (13Z)-eicosenoyl-CoA + O2 -> H2O2 + trans,cis-2,13-eicosadienoyl-CoA in the peroxisome. MAR03356_EXP_2 (EC 1.3.3.6), encoded by ACOX1.
- formyl-CoA + H2O -> CoA + formate + H+ in the cytosol. Formyl-CoA hydrolase, no gene assigned.
- 2-methyl-3-oxopropanoate + H2O + O2 -> H+ + H2O2 + methylmalonate in the cytosol. (S)-Methylmalonate semialdehyde:oxygen oxidoreductase (EC 1.2.3.1), encoded by AOX1.
- 2-oxobutyrate + CoA + NAD+ -> CO2 + NADH + propanoyl-CoA in the mitochondria. MAR03800 (EC 1.2.7.2), encoded by BCKDHB and DLD and DBT and BCKDHA.
- H2O + O2 + sarcosine -> formaldehyde + glycine + H2O2 in the peroxisome. sarcosine:oxygen oxidoreductase (demethylating) (EC 1.5.3.1, 1.5.99.1), encoded by SARDH.
- glycine + H2O + O2 -> glyoxalate + H+ + H2O2 + NH3 in the peroxisome. glycine:oxygen oxidoreductase (deaminating) (EC 1.4.3.3), encoded by DAO.
- alanine + glyoxalate -> glycine + pyruvate in the peroxisome. L-Alanine:glyoxylate aminotransferase (EC 2.6.1.44), encoded by AGXT.
- H+ + NADH + pyruvate -> L-lactate + NAD+ in the peroxisome. (S)-Lactate:NAD+ oxidoreductase (EC 1.1.1.27), encoded by LDHB.
- L-lactate + NAD+ -> H+ + NADH + pyruvate in the peroxisome. (S)-Lactate:NAD+ oxidoreductase (reversible) (EC 1.1.1.27), encoded by LDHB.
- H+ + NADH + pyruvate -> L-lactate + NAD+ in the peroxisome. (S)-Lactate:NAD+ oxidoreductase (EC 1.1.1.27), encoded by LDHA.
- L-lactate + NAD+ -> H+ + NADH + pyruvate in the peroxisome. (S)-Lactate:NAD+ oxidoreductase (reversible) (EC 1.1.1.27), encoded by LDHA.
- pyruvate + serine -> alanine + hydroxypyruvate in the peroxisome. L-Serine:pyruvate aminotransferase (EC 2.6.1.51), encoded by AGXT.
- glyoxalate + H2O + O2 -> H+ + H2O2 + oxalate in the peroxisome. Glyoxylate:oxygen oxidoreductase (EC 1.1.3.15), encoded by HAO1.
- glyoxalate + H2O + O2 -> H+ + H2O2 + oxalate in the peroxisome. Glyoxylate:oxygen oxidoreductase (EC 1.1.3.15), encoded by HAO2.
- H2O + O2 + sarcosine -> formaldehyde + glycine + H2O2 in the peroxisome. sarcosine:oxygen oxidoreductase (demethylating) (EC 1.5.3.1, 1.5.99.1), encoded by PIPOX.
- aminoacetone + H2O + O2 -> H+ + H2O2 + methylglyoxal + NH3 in the cytosol. aminoacetone:oxygen oxidoreductase(deaminating) (EC 1.4.3.21), encoded by AOC3.
- 2 ATP + CO2 + H2O + NH3 -> 2 ADP + carbamoyl-phosphate + 2 H+ + Pi in the mitochondria. Carbon-dioxide:ammonia ligase (ADP-forming,carbamate-phosphorylating) (EC 6.3.4.16), encoded by CPS1.
- H2O + SAH -> adenosine + homocysteine in the cytosol. S-Adenosyl-L-homocysteine hydrolase (EC 3.3.1.1), encoded by AHCY.
- H+ + homocysteine -> H2O + homocysteine-thiolactone in the cytosol. (reversible) (EC 3.1.1.2), encoded by PON1.
- H2O + homocysteine-thiolactone -> H+ + homocysteine in the cytosol. MAR03920_EXP_1 (EC 3.1.1.2), encoded by PON1.
- H+ + homocysteine -> H2O + homocysteine-thiolactone in the cytosol. (reversible) (EC 3.1.1.2), encoded by PON3.
- H2O + homocysteine-thiolactone -> H+ + homocysteine in the cytosol. MAR03920_EXP_2 (EC 3.1.1.2), encoded by PON3.
- H+ + homocysteine -> H2O + homocysteine-thiolactone in the cytosol. (reversible) (EC 3.1.1.2), encoded by PON2.
- H2O + homocysteine-thiolactone -> H+ + homocysteine in the cytosol. MAR03920_EXP_3 (EC 3.1.1.2), encoded by PON2.
- H2O + SAH -> adenosine + homocysteine in the cytosol. S-Adenosyl-L-homocysteine hydrolase (EC 3.3.1.1), encoded by AHCYL2.
- H2O + SAH -> adenosine + homocysteine in the cytosol. S-Adenosyl-L-homocysteine hydrolase (EC 3.3.1.1), encoded by AHCYL1.
- ethanol + NAD+ -> acetaldehyde + H+ + NADH in the cytosol. ethanol:NAD+ oxidoreductase (EC 1.1.1.1, 1.1.1.71), encoded by ADHFE1.
- ethanol + NAD+ -> acetaldehyde + H+ + NADH in the cytosol. ethanol:NAD+ oxidoreductase (EC 1.1.1.1, 1.1.1.71), encoded by ADH6.
- ethanol + NAD+ -> acetaldehyde + H+ + NADH in the cytosol. ethanol:NAD+ oxidoreductase (EC 1.1.1.1, 1.1.1.71), encoded by PTGR3.
- ethanol + NAD+ -> acetaldehyde + H+ + NADH in the cytosol. ethanol:NAD+ oxidoreductase (EC 1.1.1.1, 1.1.1.71), encoded by ADH1A.
- ethanol + NAD+ -> acetaldehyde + H+ + NADH in the cytosol. ethanol:NAD+ oxidoreductase (EC 1.1.1.1, 1.1.1.71), encoded by ADH7.
- ethanol + NAD+ -> acetaldehyde + H+ + NADH in the cytosol. ethanol:NAD+ oxidoreductase (EC 1.1.1.1, 1.1.1.71), encoded by ADH1B.
- ethanol + NAD+ -> acetaldehyde + H+ + NADH in the cytosol. ethanol:NAD+ oxidoreductase (EC 1.1.1.1, 1.1.1.71), encoded by ADH5.
- ethanol + NAD+ -> acetaldehyde + H+ + NADH in the cytosol. ethanol:NAD+ oxidoreductase (EC 1.1.1.1, 1.1.1.71), encoded by ADH4.
- ethanol + NAD+ -> acetaldehyde + H+ + NADH in the cytosol. ethanol:NAD+ oxidoreductase (EC 1.1.1.1, 1.1.1.71), encoded by ADH1C.
- ethanol + NADP+ -> acetaldehyde + H+ + NADPH in the cytosol. Ethanol:NADP+ oxidoreductase (EC 1.1.1.2), encoded by AKR1A1.
- CO2 + H2O -> H+ + HCO3- in the cytosol. carbonate hydro-lyase (carbon-dioxide-forming) (EC 4.2.1.1), encoded by CA12.
- H+ + HCO3- -> carbonate in the cytosol. MAR08749, no gene assigned.
- carbonate -> CO2 + H2O in the cytosol. carbonate hydro-lyase (carbon-dioxide-forming) (reversible) (EC 4.2.1.1), encoded by CA12.
- carbonate -> CO2 + H2O in the cytosol. carbonate hydro-lyase (carbon-dioxide-forming) (reversible) (EC 4.2.1.1), encoded by CA7.
- carbonate -> CO2 + H2O in the cytosol. carbonate hydro-lyase (carbon-dioxide-forming) (reversible) (EC 4.2.1.1), encoded by CA5B.
- carbonate -> CO2 + H2O in the cytosol. carbonate hydro-lyase (carbon-dioxide-forming) (reversible) (EC 4.2.1.1), encoded by CA5A.
- carbonate -> CO2 + H2O in the cytosol. carbonate hydro-lyase (carbon-dioxide-forming) (reversible) (EC 4.2.1.1), encoded by CA13.
- carbonate -> CO2 + H2O in the cytosol. carbonate hydro-lyase (carbon-dioxide-forming) (reversible) (EC 4.2.1.1), encoded by CA2.
- carbonate -> CO2 + H2O in the cytosol. carbonate hydro-lyase (carbon-dioxide-forming) (reversible) (EC 4.2.1.1), encoded by CA9.
- carbonate -> CO2 + H2O in the cytosol. carbonate hydro-lyase (carbon-dioxide-forming) (reversible) (EC 4.2.1.1), encoded by CA14.
- carbonate -> CO2 + H2O in the cytosol. carbonate hydro-lyase (carbon-dioxide-forming) (reversible) (EC 4.2.1.1), encoded by CA6.
- carbonate -> CO2 + H2O in the cytosol. carbonate hydro-lyase (carbon-dioxide-forming) (reversible) (EC 4.2.1.1), encoded by CA1.
- carbonate -> CO2 + H2O in the cytosol. carbonate hydro-lyase (carbon-dioxide-forming) (reversible) (EC 4.2.1.1), encoded by NAE1.
- carbonate -> CO2 + H2O in the cytosol. carbonate hydro-lyase (carbon-dioxide-forming) (reversible) (EC 4.2.1.1), encoded by CA3.
- carbonate -> CO2 + H2O in the cytosol. carbonate hydro-lyase (carbon-dioxide-forming) (reversible) (EC 4.2.1.1), encoded by CA4.
- carbonate -> H+ + HCO3- in the cytosol. (reversible), no gene assigned.
- CO2 + H2O -> H+ + HCO3- in the cytosol. carbonate hydro-lyase (carbon-dioxide-forming) (EC 4.2.1.1), encoded by CA7.
- CO2 + H2O -> H+ + HCO3- in the cytosol. carbonate hydro-lyase (carbon-dioxide-forming) (EC 4.2.1.1), encoded by CA5B.
- CO2 + H2O -> H+ + HCO3- in the cytosol. carbonate hydro-lyase (carbon-dioxide-forming) (EC 4.2.1.1), encoded by CA5A.
- CO2 + H2O -> H+ + HCO3- in the cytosol. carbonate hydro-lyase (carbon-dioxide-forming) (EC 4.2.1.1), encoded by CA13.
- CO2 + H2O -> H+ + HCO3- in the cytosol. carbonate hydro-lyase (carbon-dioxide-forming) (EC 4.2.1.1), encoded by CA2.
- CO2 + H2O -> H+ + HCO3- in the cytosol. carbonate hydro-lyase (carbon-dioxide-forming) (EC 4.2.1.1), encoded by CA9.
- CO2 + H2O -> H+ + HCO3- in the cytosol. carbonate hydro-lyase (carbon-dioxide-forming) (EC 4.2.1.1), encoded by CA14.
- CO2 + H2O -> H+ + HCO3- in the cytosol. carbonate hydro-lyase (carbon-dioxide-forming) (EC 4.2.1.1), encoded by CA6.
- CO2 + H2O -> H+ + HCO3- in the cytosol. carbonate hydro-lyase (carbon-dioxide-forming) (EC 4.2.1.1), encoded by CA1.
- CO2 + H2O -> H+ + HCO3- in the cytosol. carbonate hydro-lyase (carbon-dioxide-forming) (EC 4.2.1.1), encoded by NAE1.
- CO2 + H2O -> H+ + HCO3- in the cytosol. carbonate hydro-lyase (carbon-dioxide-forming) (EC 4.2.1.1), encoded by CA3.
- CO2 + H2O -> H+ + HCO3- in the cytosol. carbonate hydro-lyase (carbon-dioxide-forming) (EC 4.2.1.1), encoded by CA4.
- CO2 + H2O -> H+ + HCO3- in the mitochondria. carbonate hydro-lyase (carbon-dioxide-forming) (EC 4.2.1.1), encoded by CA5B.
- 2 ATP + HCO3- + NH3 -> 2 ADP + carbamoyl-phosphate + H+ + Pi in the mitochondria. MAR08654 (EC 6.3.4.16), encoded by CPS1.
- H+ + HCO3- -> carbonate in the mitochondria. MAR08750, no gene assigned.
- carbonate -> H+ + HCO3- in the mitochondria. (reversible), no gene assigned.
- carbonate -> CO2 + H2O in the mitochondria. carbonate hydro-lyase (carbon-dioxide-forming) (reversible) (EC 4.2.1.1), encoded by CA5B.
- carbonate -> CO2 + H2O in the mitochondria. carbonate hydro-lyase (carbon-dioxide-forming) (reversible) (EC 4.2.1.1), encoded by CA5A.
- CO2 + H2O -> H+ + HCO3- in the mitochondria. carbonate hydro-lyase (carbon-dioxide-forming) (EC 4.2.1.1), encoded by CA5A.
- ATP + H2O -> ADP + H+ + Pi in the cytosol. ATP phosphohydrolase, no gene assigned.
- ATP + H2O -> AMP + H+ + PPi in the mitochondria. ATP diphosphohydrolase (diphosphate-forming) (EC 3.6.1.19), encoded by ITPA.
- CMP + GTP -> CDP + GDP in the cytosol. (reversible) (EC 2.7.4.14), encoded by CMPK1.
- H2O + PPi -> H+ + 2 Pi in the endoplasmic reticulum. diphosphate phosphohydrolase (EC 3.6.1.1), encoded by LHPP.
- H2O + PPi -> H+ + 2 Pi in the endoplasmic reticulum. diphosphate phosphohydrolase (EC 3.6.1.1), encoded by PPA2.
- H2O + PPi -> H+ + 2 Pi in the endoplasmic reticulum. diphosphate phosphohydrolase (EC 3.6.1.1), encoded by PRUNE1.
- H2O + PPi -> H+ + 2 Pi in the endoplasmic reticulum. diphosphate phosphohydrolase (EC 3.6.1.1), encoded by PPA1.
- H2O + PPi -> H+ + 2 Pi in the cytosol. diphosphate phosphohydrolase (EC 3.6.1.1), encoded by LHPP.
- H2O + PPi -> H+ + 2 Pi in the cytosol. diphosphate phosphohydrolase (EC 3.6.1.1), encoded by PPA2.
- H2O + PPi -> H+ + 2 Pi in the cytosol. diphosphate phosphohydrolase (EC 3.6.1.1), encoded by PRUNE1.
- H2O + PPi -> H+ + 2 Pi in the cytosol. diphosphate phosphohydrolase (EC 3.6.1.1), encoded by PPA1.
- H2O + PPi -> H+ + 2 Pi in the peroxisome. diphosphate phosphohydrolase (EC 3.6.1.1), encoded by LHPP.
- H2O + PPi -> H+ + 2 Pi in the peroxisome. diphosphate phosphohydrolase (EC 3.6.1.1), encoded by PPA2.
- H2O + PPi -> H+ + 2 Pi in the peroxisome. diphosphate phosphohydrolase (EC 3.6.1.1), encoded by PRUNE1.
- H2O + PPi -> H+ + 2 Pi in the peroxisome. diphosphate phosphohydrolase (EC 3.6.1.1), encoded by PPA1.
- 2 H2O2 -> 2 H2O + O2 in the cytosol. hydrogen-peroxide:hydrogen-peroxide oxidoreductase (EC 1.11.1.6), encoded by CAT.
- 2 H2O2 -> 2 H2O + O2 in the mitochondria. hydrogen-peroxide:hydrogen-peroxide oxidoreductase (EC 1.11.1.6), encoded by CAT.
- 2 H2O2 -> 2 H2O + O2 in the peroxisome. hydrogen-peroxide:hydrogen-peroxide oxidoreductase (EC 1.11.1.6), encoded by CAT.
- 2 H2O2 -> 2 H2O + O2 in the peroxisome. hydrogen-peroxide:hydrogen-peroxide oxidoreductase (EC 1.11.1.6), encoded by ABTB2.
- 2 chitin-component + H2O -> chitobiose in the extracellular. MAR03986_EXP_1, encoded by CHIT1.
- 2 chitin-component + H2O -> chitobiose in the extracellular. MAR03986_EXP_2, encoded by CHIA.
- chitobiose + H2O -> 2 N-acetylglucosamine in the lysosome. chitobiose N-acetylglucosaminohydrolase (EC 3.2.1.52), encoded by HEXB.
- chitobiose + H2O -> 2 N-acetylglucosamine in the lysosome. chitobiose N-acetylglucosaminohydrolase (EC 3.2.1.52), encoded by HEXD.
- chitobiose + H2O -> 2 N-acetylglucosamine in the lysosome. chitobiose N-acetylglucosaminohydrolase (EC 3.2.1.52), encoded by HEXA.
- ADP + H2O -> AMP + H+ + Pi in the cytosol. ADP phosphohydrolase (EC 3.6.1.5, 3.6.1.6), encoded by ENTPD2.
- ADP + H2O -> AMP + H+ + Pi in the cytosol. ADP phosphohydrolase (EC 3.6.1.5, 3.6.1.6), encoded by ENTPD1.
- ADP + H2O -> AMP + H+ + Pi in the cytosol. ADP phosphohydrolase (EC 3.6.1.5, 3.6.1.6), encoded by ENTPD3.
- ADP + H2O -> AMP + H+ + Pi in the cytosol. ADP phosphohydrolase (EC 3.6.1.5, 3.6.1.6), encoded by CANT1.
- ADP + H2O -> AMP + H+ + Pi in the cytosol. ADP phosphohydrolase (EC 3.6.1.5, 3.6.1.6), encoded by ENTPD5.
- ADP + H2O -> AMP + H+ + Pi in the cytosol. ADP phosphohydrolase (EC 3.6.1.5, 3.6.1.6), encoded by ENTPD8.
- ADP + H2O -> AMP + H+ + Pi in the cytosol. ADP phosphohydrolase (EC 3.6.1.5, 3.6.1.6), encoded by ENTPD4.
- ADP + H2O -> AMP + H+ + Pi in the cytosol. ADP phosphohydrolase (EC 3.6.1.5, 3.6.1.6), encoded by ENTPD6.
- ADP + H2O -> AMP + H+ + Pi in the extracellular. ADP phosphohydrolase (EC 3.6.1.5), encoded by ENTPD1.
- ADP + H2O -> AMP + H+ + Pi in the extracellular. ADP phosphohydrolase (EC 3.6.1.5), encoded by ENTPD3.
- ADP + H2O -> AMP + H+ + Pi in the extracellular. ADP phosphohydrolase (EC 3.6.1.5), encoded by ENTPD8.
- ATP -> cAMP + PPi in the cytosol. ATP diphosphate-lyase (cyclizing (EC 4.6.1.1, 4.6.1.2), encoded by GUCY1B1 and GUCY1A1.
- cAMP + H2O -> AMP + H+ in the cytosol. adenosine 3',5'-phosphate 5'-nucleotidohydrolase (EC 3.1.4.17), encoded by PDE4A.
- cAMP + H2O -> AMP + H+ in the cytosol. adenosine 3',5'-phosphate 5'-nucleotidohydrolase (EC 3.1.4.17), encoded by PDE11A.
- cAMP + H2O -> AMP + H+ in the cytosol. adenosine 3',5'-phosphate 5'-nucleotidohydrolase (EC 3.1.4.17), encoded by PDE6A.
- cAMP + H2O -> AMP + H+ in the cytosol. adenosine 3',5'-phosphate 5'-nucleotidohydrolase (EC 3.1.4.17), encoded by PDE6B.
- cAMP + H2O -> AMP + H+ in the cytosol. adenosine 3',5'-phosphate 5'-nucleotidohydrolase (EC 3.1.4.17), encoded by PDE5A.
- cAMP + H2O -> AMP + H+ in the cytosol. adenosine 3',5'-phosphate 5'-nucleotidohydrolase (EC 3.1.4.17), encoded by PDE6H.
- cAMP + H2O -> AMP + H+ in the cytosol. adenosine 3',5'-phosphate 5'-nucleotidohydrolase (EC 3.1.4.17), encoded by PDE3B.
- cAMP + H2O -> AMP + H+ in the cytosol. adenosine 3',5'-phosphate 5'-nucleotidohydrolase (EC 3.1.4.17), encoded by PDE1C.
- cAMP + H2O -> AMP + H+ in the cytosol. adenosine 3',5'-phosphate 5'-nucleotidohydrolase (EC 3.1.4.17), encoded by PDE9A.
- cAMP + H2O -> AMP + H+ in the cytosol. adenosine 3',5'-phosphate 5'-nucleotidohydrolase (EC 3.1.4.17), encoded by PDE7B.
- cAMP + H2O -> AMP + H+ in the cytosol. adenosine 3',5'-phosphate 5'-nucleotidohydrolase (EC 3.1.4.17), encoded by PDE3A.
- cAMP + H2O -> AMP + H+ in the cytosol. adenosine 3',5'-phosphate 5'-nucleotidohydrolase (EC 3.1.4.17), encoded by PDE8A.
- cAMP + H2O -> AMP + H+ in the cytosol. adenosine 3',5'-phosphate 5'-nucleotidohydrolase (EC 3.1.4.17), encoded by PDE4B.
- cAMP + H2O -> AMP + H+ in the cytosol. adenosine 3',5'-phosphate 5'-nucleotidohydrolase (EC 3.1.4.17), encoded by PDE6G.
- cAMP + H2O -> AMP + H+ in the cytosol. adenosine 3',5'-phosphate 5'-nucleotidohydrolase (EC 3.1.4.17), encoded by PDE2A.
- cAMP + H2O -> AMP + H+ in the cytosol. adenosine 3',5'-phosphate 5'-nucleotidohydrolase (EC 3.1.4.17), encoded by PDE7A.
- cAMP + H2O -> AMP + H+ in the cytosol. adenosine 3',5'-phosphate 5'-nucleotidohydrolase (EC 3.1.4.17), encoded by PDE6C.
- cAMP + H2O -> AMP + H+ in the cytosol. adenosine 3',5'-phosphate 5'-nucleotidohydrolase (EC 3.1.4.17), encoded by PDE4C.
- cAMP + H2O -> AMP + H+ in the cytosol. adenosine 3',5'-phosphate 5'-nucleotidohydrolase (EC 3.1.4.17), encoded by PDE10A.
- cAMP + H2O -> AMP + H+ in the cytosol. adenosine 3',5'-phosphate 5'-nucleotidohydrolase (EC 3.1.4.17), encoded by PDE8B.
- cAMP + H2O -> AMP + H+ in the cytosol. adenosine 3',5'-phosphate 5'-nucleotidohydrolase (EC 3.1.4.17), encoded by PDE4D.
- cAMP + H2O -> AMP + H+ in the cytosol. adenosine 3',5'-phosphate 5'-nucleotidohydrolase (EC 3.1.4.17), encoded by PDE1A.
- cAMP + H2O -> AMP + H+ in the cytosol. adenosine 3',5'-phosphate 5'-nucleotidohydrolase (EC 3.1.4.17), encoded by PDE1B.
- ATP -> cAMP + PPi in the cytosol. ATP diphosphate-lyase (cyclizing (EC 4.6.1.1, 4.6.1.2), encoded by GUCY1A2.
- ATP -> cAMP + PPi in the cytosol. ATP diphosphate-lyase (cyclizing (EC 4.6.1.1, 4.6.1.2), encoded by ADCY8.
- ATP -> cAMP + PPi in the cytosol. ATP diphosphate-lyase (cyclizing (EC 4.6.1.1, 4.6.1.2), encoded by NPR2.
- ATP -> cAMP + PPi in the cytosol. ATP diphosphate-lyase (cyclizing (EC 4.6.1.1, 4.6.1.2), encoded by ADCY9.